A KEGG organism pathway
Organism: Caldicellulosiruptor acetigenus 6A (Prokaryotes > Bacteria > other Bacillota > Caldicellulosiruptor)
Genes are placed on KEGG's reference pathway by orthology. The organism may not use every step.

[Reactions]
Hydrogen sulfide => L-Cysteine. O-Acetyl-L-serine + Hydrogen sulfide <=> L-Cysteine + Acetate (R00897, EC 2.5.1.47). Catalysed by cysteine synthase: Calla_1023.

Name of this pathway: Sulfur cycle - Caldicellulosiruptor acetigenus 6A
KEGG pathway clc01320
Class: Pathway map

[Modules complete in this genome]
Cysteine biosynthesis, serine => cysteine (M00021)
